AGORA 1.03 Enterobacter cloacae EcWSU1: Lipopolysaccharide biosynthesis
Organism: Enterobacter cloacae EcWSU1
30 reactions and 18 genes.

reaction | equation | compartment | EC | gene rule | PMID
3-deoxy-D-manno-octulosonic-acid 8-phosphate synthease, reversible | D-Arabinose 5-phosphate + H2O + Phosphoenolpyruvate ⇌ 3-Deoxy-D-manno-octulosonate 8-phosphate + phosphate | cytosol | - | g.23417.CDS.2234 | -
3-deoxy-manno-octulosonate-8-phosphatase | H2O + 3-Deoxy-D-manno-octulosonate 8-phosphate → 3-Deoxy-D-manno-2-octulosonate + phosphate | cytosol | 3.1.3.45 | g.23417.CDS.3521 | -
3-deoxy-manno-octulosonate cytidylyltransferase | CTP + 3-Deoxy-D-manno-2-octulosonate → CMP-3-deoxy-D-manno-octulosonate + Diphosphate | cytosol | 2.7.7.38 | g.23417.CDS.1666 or g.23417.CDS.138 | -
3-deoxy-D-manno-octulosonic acid transferase | CMP-3-deoxy-D-manno-octulosonate + KDO-lipid IV(A) ⇌ CMP + H+ + KDO(2)-lipid IV(A) | cytosol | - | unknown gene | -
Endotoxin Synthesis (lauroyl transferase) | Dodecanoyl-ACP (n-C12:0ACP) + KDO(2)-lipid IV(A) → acyl carrier protein + KDO(2)-lipid IV(A) with laurate | cytosol | 2.3.1.241 | g.23417.CDS.3645 or g.23417.CDS.1904 | -
Endotoxin Synthesis (myristoyl transferase) | KDO(2)-lipid IV(A) with laurate + Myristoyl-ACP (n-C14:0ACP) → acyl carrier protein + KDO(2)-lipid (A) | cytosol | 2.3.1.243 | g.23417.CDS.2016 | -
heptosyltransferase I (LPS core synthesis) | ADP-L-glycero-D-manno-heptose + KDO(2)-lipid (A) → ADP + H+ + heptosyl-kdo2-lipidA | cytosol | 2.4 | g.23417.CDS.334 | -
heptosyltransferase II (LPS core synthesis) | ADP-L-glycero-D-manno-heptose + heptosyl-kdo2-lipidA → ADP + H+ + heptosyl-heptosyl-kdo2-lipidA | cytosol | 2 | g.23417.CDS.520 | -
LPS heptose kinase I (LPS core synthesis) | ATP + heptosyl-heptosyl-kdo2-lipidA → ADP + H+ + phospho-heptosyl-heptosyl-kdo2-lipidA | cytosol | - | unknown gene | -
heptosyltransferase III (LPS core synthesis) | ADP-L-glycero-D-manno-heptose + phospho-heptosyl-heptosyl-kdo2-lipidA → ADP + H+ + heptosyl-phospho-heptosyl-heptosyl-kdo2-lipidA | cytosol | - | g.23417.CDS.766 | -
LPS heptose kinase II (LPS core synthesis) | ATP + heptosyl-phospho-heptosyl-heptosyl-kdo2-lipidA → ADP + H+ + phospho-heptosyl-phospho-heptosyl-heptosyl-kdo2-lipidA | cytosol | - | unknown gene | -
3-deoxy-D-manno-octulosonic acid transferase III (LPS core biosynthesis) | CMP-3-deoxy-D-manno-octulosonate + phospho-heptosyl-phospho-heptosyl-heptosyl-kdo2-lipidA → CMP + H+ + kdo-phospho-heptosyl-phospho-heptosyl-heptosyl-kdo2-lipidA | cytosol | - | unknown gene | -
rhamnosyltransferase I (LPS core biosynthesis) | dTDP-L-rhamnose + kdo-phospho-heptosyl-phospho-heptosyl-heptosyl-kdo2-lipidA → dTDP + H+ + inner core oligosaccharide lipid A (E coli) | cytosol | - | unknown gene | -
glucosyltransferase I (LPS core synthesis) | inner core oligosaccharide lipid A (E coli) + UDPglucose → glucosyl-inner core oligosaccharide lipid A + H+ + UDP | cytosol | - | g.23417.CDS.255 | -
galactosyltransferase I (LPS core synthesis) | glucosyl-inner core oligosaccharide lipid A + UDPglucose → galactosyl-glucosyl-inner core oligosaccharide lipid A + H+ + UDP | cytosol | - | unknown gene | -
glucosyltransferase II (LPS core synthesis) | galactosyl-glucosyl-inner core oligosaccharide lipid A + UDPglucose → glucosyl-galactosyl-glucosyl-inner core oligosaccharide lipid A + H+ + UDP | cytosol | - | unknown gene | -
glucosyltransferase III (LPS core synthesis) | glucosyl-galactosyl-glucosyl-inner core oligosaccharide lipid A + UDPglucose → glucosyl-glucosyl-galactosyl-glucosyl-inner core oligosaccharide lipid A + H+ + UDP | cytosol | - | unknown gene | -
heptosyltransferase IV (LPS core synthesis) | ADP-L-glycero-D-manno-heptose + glucosyl-glucosyl-galactosyl-glucosyl-inner core oligosaccharide lipid A → ADP + core oligosaccharide lipid A + H+ | cytosol | 2.4.1.56 | unknown gene | -
3-deoxy-D-manno-octulosonic acid transferase | CMP-3-deoxy-D-manno-octulosonate + 2,3,23-Tetrakis(beta-hydroxymyristoyl)-D-glucosaminyl-1,6-beta-D-glucosamine 1,4-bisphosphate → CMP + H+ + KDO-lipid IV(A) | cytosol | 2.4.99.12 | unknown gene | -
sedoheptulose 7-phosphate isomerase (reversible) | Sedoheptulose 7-phosphate ⇌ D-Glycero-D-manno-heptose 7-phosphate | cytosol | - | unknown gene | -
D-glycero-D-manno-heptose 7-phosphate kinase | ATP + D-Glycero-D-manno-heptose 7-phosphate → ADP + D-Glycero-D-manno-heptose 1,7-bisphosphate + H+ | cytosol | - | unknown gene | -
D-glycero-D-manno-heptose 1,7-bisphosphate phosphatase | D-Glycero-D-manno-heptose 1,7-bisphosphate + H2O → D-Glycero-D-manno-heptose 1-phosphate + phosphate | cytosol | - | g.23417.CDS.904 | -
D-glycero-D-manno-hepose 1-phosphate adenyltransferase | ATP + D-Glycero-D-manno-heptose 1-phosphate + H+ → ADP-D-glycero-D-manno-heptose + Diphosphate | cytosol | 2.7.7.70 | unknown gene | -
ADP-D-glycero-D-manno-heptose epimerase | ADP-D-glycero-D-manno-heptose → ADP-L-glycero-D-manno-heptose | cytosol | 5.1.3.20 | g.23417.CDS.636 | -
dTDP-4-dehydrorhamnose reductase, reversible | dTDP-4-dehydro-6-deoxy-L-mannose(2-) + H+ + NADPH ⇌ dTDP-L-rhamnose + NADP+ | cytosol | - | g.23417.CDS.2948 or g.23417.CDS.2948 | -
UDP-3-O-acetylglucosamine deacetylase | H2O + UDP-3-O-(3-hydroxytetradecanoyl)-N-acetylglucosamine → acetate + UDP-3-O-(3-hydroxytetradecanoyl)-D-glucosamine | cytosol | 3.5.1.108 | g.23417.CDS.517 | -
UDP-3-O-(3-hydroxymyristoyl)glucosamine acyltransferase | (R)-3-Hydroxytetradecanoyl-[acyl-carrier protein] + UDP-3-O-(3-hydroxytetradecanoyl)-D-glucosamine → acyl carrier protein + H+ + UDP-2,3-bis(3-hydroxytetradecanoyl)glucosamine | cytosol | 2.3.1.191 | g.23417.CDS.47 | -
Lipid A disaccaride synthase | 2,3-Bis(3-hydroxytetradecanoyl)-beta-D-glucosaminyl 1-phosphate + UDP-2,3-bis(3-hydroxytetradecanoyl)glucosamine → H+ + Lipid A Disaccharide + UDP | cytosol | 2.4.1.182 | g.23417.CDS.662 | -
Tetraacyldisaccharide 4kinase | ATP + Lipid A Disaccharide → ADP + H+ + 2,3,23-Tetrakis(beta-hydroxymyristoyl)-D-glucosaminyl-1,6-beta-D-glucosamine 1,4-bisphosphate | cytosol | 2.7.1.130 | g.23417.CDS.1972 | -
UDP-sugar hydrolase | H2O + UDP-2,3-bis(3-hydroxytetradecanoyl)glucosamine → 2 H+ + 2,3-Bis(3-hydroxytetradecanoyl)-beta-D-glucosaminyl 1-phosphate + UMP | cytosol | 3.6.1.54 | unknown gene | -